A KEGG organism pathway
Organism: Enterococcus faecium DO (Prokaryotes > Bacteria > Bacilli > Enterococcus)
Projected from a reference pathway through KEGG orthologs, so not all of it need apply to this organism.

Genes:
* secY (HMPREF0351_10078): preprotein translocase subunit SecY [K03076]
* secE (HMPREF0351_12398): Sec family Type I general secretory pathway preprotein translocase subunit SecE [K03073]
* secG (HMPREF0351_12057): Sec family Type I general secretory protein SecG [K03075]
* yajC (HMPREF0351_10203): preprotein translocase YajC [K03210]
* spoIIIJ (HMPREF0351_12701): stage III sporulation protein J precursor [K03217]
* HMPREF0351_11913: Oxa1 family cytochrome oxidase biogenesis protein [K03217]
* secA (HMPREF0351_12029): Sec family Type I general secretory pathway preprotein translocase subunit SecA [K03070; EC 7.4.2.8]
* ffh (HMPREF0351_11840): Sec family Type I general secretory pathway protein signal recognition particle protein [K03106; EC 3.6.5.4]
* HMPREF0351nc10024: bacterial signal recognition particle RNA [K01983]
* ftsY (HMPREF0351_10104): signal recognition particle docking protein FtsY [K03110]
* sipA (HMPREF0351_12299): Sec family Type I general secretory pathway S26 family signal peptidase [K03100; EC 3.4.21.89]
* lepB (HMPREF0351_11130): S26A subfamily signal peptidase I [K03100; EC 3.4.21.89]
* lspA (HMPREF0351_11346): signal peptidase II [K03101; EC 3.4.23.36]
* spsB (HMPREF0351_10760): signal peptidase I [K13280; EC 3.4.21.89]

The pathway described above: Protein export - Enterococcus faecium DO
KEGG pathway efu03060
Class: Genetic Information Processing > Folding, sorting and degradation

The protein export is the active transport of proteins from the cytoplasm to the exterior of the cell, or to the periplasmic compartment in Gram-negative bacteria. The sec dependent pathway is the general protein export system that transports newly synthesized proteins into or across the cell membrane. The translocation channel is formed from a conserved trimeric membrane protein complex, called the Sec61/SecY complex. The twin-arginine translocation (Tat) pathway is another protein transport system that transports folded proteins in bacteria, archaea, and chloroplasts. Many Tat systems comprise three functionally different membrane proteins, TatA, TatB, and TatC, but TatA and TatE seem to have overlapping functions, with TatA having by far the more important role.
